Methionine Metabolism in an organism or community that the file does not name
Subsystem of SRR9206196.asm1 (Gibbons-Lab/2021_microbiome_course_data), a genome-scale metabolic model of an organism or community that the file does not name. It holds 23 reactions and 12 genes.
The model file names no subsystems; reactions are grouped by the subsystem or pathway that their identifiers have in BiGG, VMH, KEGG or MetaCyc, so a group may be only a fragment of its pathway.

- Acetyl-CoA + L-Homoserine => O Acetyl L homoserine + CoA in the cytosol. Homoserine O trans acetylase (EC 2.3.1.31), encoded by k141_324_125 or k141_324_126.
- O Acetyl L homoserine + Methanethiol => Acetate + H+ + L-Methionine in the cytosol. O acetylhomoserine  thiol  lyase (EC 2.5.1.49), encoded by k141_324_125 or (k141_28_103 and k141_324_125).
- Acetate + H+ + L-Homocysteine + Sulfite + Oxidized thioredoxin => O Acetyl L homoserine + Reduced thioredoxin + Thiosulfate in the cytosol. HCYSS2, encoded by k141_324_125.
- O Acetyl L homoserine + Hydrogen sulfide => Acetate + H+ + L-Homocysteine in the cytosol. O acetylhomoserine  thiol  lyase (EC 2.5.1.49), encoded by k141_324_125.
- O Acetyl L homoserine + L-Cysteine <=> Acetate + L-Cystathionine + H+ in the cytosol. Metb1 (rev) (EC 2.5.1.48), encoded by k141_324_125.
- L-Cystathionine + H2O => 2-Oxobutanoate + L-Cysteine + Ammonium in the cytosol. Cystathionine g lyase (EC 4.4.1.1), encoded by k141_324_125.
- L-Cysteine + O-Succinyl-L-homoserine => L-Cystathionine + H+ + Succinate in the cytosol. O-succinylhomoserine lyase (L-cysteine) (EC 2.5.1.48), encoded by k141_324_125.
- L-Cystathionine + H2O => L-Homocysteine + Ammonium + Pyruvate in the cytosol. Cystathionine b-lyase (EC 4.4.1.8), encoded by k141_276_24 or k141_324_125.
- S-Adenosyl-L-homocysteine + H2O <=> Adenosine + L-Homocysteine in the cytosol. Adenosylhomocysteinase (EC 3.3.1.1), encoded by k141_85_9.
- L-Homocysteine + L-Serine => L-Cystathionine + H2O in the cytosol. Cystathionine beta synthase (EC 4.2.1.22), encoded by k141_28_103.
- S-Adenosyl-L-methionine + L-Homocysteine => S-Adenosyl-L-homocysteine + H+ + L-Methionine in the cytosol. Homocysteine S-methyltransferase (EC 2.1.1.10), encoded by k141_251_661 or k141_271_56.
- S-Adenosyl-L-methionine + Cytosine <=> 5-Methylcytosine + S-Adenosyl-L-homocysteine + H+ in the cytosol. Cytosine 5 methyltransferase (EC 2.1.1.37), encoded by k141_324_96.
- ATP + H2O + L-Methionine => S-Adenosyl-L-methionine + Phosphate + Diphosphate in the cytosol. Methionine adenosyltransferase (EC 2.5.1.6), encoded by k141_321_42.
- H2O + L-Methionine => 2-Oxobutanoate + Methanethiol + Ammonium in the cytosol. Methionine g lyase (EC 4.4.1.11), encoded by k141_324_125.
- Hydrogen peroxide + L-Methionine => H2O + L-Methionine Sulfoxide in the cytosol. Methionine oxidation (spontaneous), spontaneous (no gene).
- L-Methionine Sulfoxide + Reduced thioredoxin => H2O + L-Methionine + Oxidized thioredoxin in the cytosol. L-methionine-S-oxide reductase (EC 1.8.4.13, 1.8.4.14), encoded by k141_276_17 or k141_324_36 or (k141_276_17 and k141_324_36).
- Hydrogen peroxide + L-Methionine => H2O + L-methionine-R-sulfoxide in the cytosol. Methionine oxidation 2 (spontaneous), spontaneous (no gene).
- L-methionine-R-sulfoxide + Reduced thioredoxin => H2O + L-Methionine + Oxidized thioredoxin in the cytosol. L-methionine-R-sulfoxide reductase (EC 1.8.4.14), encoded by k141_276_17 or k141_324_36 or (k141_276_17 and k141_324_36).
- L-Homocysteine + 5 Methyltetrahydropteroyltri L glutamate C25H36N8O12 <=> Tetrahydropteroyltri L glutamate C24H34N8O12 + L-Methionine in the cytosol. MS_1, encoded by k141_276_58.
- 5-Methyltetrahydrofolate + L-Homocysteine => H+ + L-Methionine + 5,6,7,8-Tetrahydrofolate in the cytosol. Methionine synthase (EC 2.1.1.13), encoded by k141_251_661.
- Hydrogen sulfide + O-Succinyl-L-homoserine <=> L-Homocysteine + Succinate + H+ in the cytosol. O succinylhomoserine lyase  H2S (EC 2.5.1.-, 2.5.1.48), encoded by k141_324_125.
- Hydrogen sulfide + O-Succinyl-L-homoserine <=> H+ + L-Homocysteine + Succinate in the cytosol. O-succinylhomoserine lyase (H2S) (EC 2.5.1.-, 2.5.1.48), encoded by k141_324_125.
- H2O + O-Succinyl-L-homoserine => 2-Oxobutanoate + H+ + Ammonium + Succinate in the cytosol. O succinylhomoserine lyase  elimination   reversible (EC 2.5.1.48, 4.2.99.9), encoded by k141_324_125.

Genes: k141_85_9, k141_324_125, k141_28_103, k141_276_24, k141_324_96, k141_251_661, k141_271_56, k141_324_126, k141_321_42, k141_276_17, k141_324_36, k141_276_58